naiveB_SpecificModel_IMAT (HelikarLab/COMO): Fructose and mannose metabolism
Organism: Homo sapiens
4 reactions and 4 genes.

1. Triokinase (TRIOK), EC 2.7.1.28
   ATP + D-Glyceraldehyde => H+ + ADP + Glyceraldehyde 3-Phosphate  (cytosol)

2. UTP:D-Fructose-6-Phosphate 1-Phosphotransferase (r0191), EC 2.7.1.11
   Uridine-5'-TrIphosphate + D-Fructose 6-Phosphate => H+ + Uridine Diphosphate + D-Fructose 1,6-Bisphosphate  (cytosol)
   Genes: PFKL
   Evidence: PMID 11945275, 4276999

3. D-Sorbitol Reductase (SBTR), EC 1.1.1.21
   H+ + NADPH + D-Glucose => NADP+ + D-Sorbitol  (cytosol)
   Genes: AKR7A2 or AKR1A1 or AKR1B1
   Evidence: PMID 12071861, 9823300

4. Aldehyde Reductase (RE1342C), EC 1.1.1.21
   NAD+ + D-Sorbitol <=> H+ + NADH + D-Glucose  (cytosol)
   Evidence: PMID 9537432
   Note: IT - fixed proton

Genes: AKR7A2, AKR1A1, AKR1B1, PFKL